Path2Models BMID000000142110: Alanine, aspartate and glutamate metabolism
Organism: Aggregatibacter actinomycetemcomitans D7S-1
20 reactions and 14 genes.
The model assigns no subsystems; reactions are grouped by the KEGG pathway of their KEGG reaction, so a group may be only a fragment of its pathway. Arrows are two-way because the pipeline did not curate directions.

1. N6-(1,2-dicarboxyethyl)AMP AMP-lyase (fumarate-forming) (MNXR514_i), EC 4.3.2.2
   AMP + fumarate(2-) <=> N(6)-(1,2-dicarboxylatoethyl)-AMP(4-)  (intracellular)
   Genes: D7S_01137
   KEGG R01083

2. IMP:L-aspartate ligase (GDP-forming) (MNXR54990_i), EC 6.3.4.4
   H(+) + IMP(2-) + L-aspartate(1-) + GTP <=> 2 H(+) + GDP(2-) + N(6)-(1,2-dicarboxylatoethyl)-AMP(4-) + phosphate  (intracellular)
   Genes: D7S_02063
   KEGG R01135

3. 2-(Nomega-L-arginino)succinate arginine-lyase (fumarate-forming) (MNXR782_i), EC 4.3.2.1
   L-argininium(1+) + fumarate(2-) <=> (N(omega)-L-arginino)succinate(1-)  (intracellular)
   Genes: D7S_00737
   KEGG R01086

4. L-Citrulline:L-aspartate ligase (AMP-forming) (MNXR783_i), EC 6.3.4.5
   H(+) + diphosphate(3-) + AMP + (N(omega)-L-arginino)succinate(1-) <=> L-citrulline zwitterion + ATP + L-aspartate(1-)  (intracellular)
   Genes: D7S_00197
   KEGG R01954

5. L-aspartate:ammonia ligase (AMP-forming) (MNXR844_i), EC 6.3.1.1, 6.3.5.4
   H(+) + diphosphate(3-) + AMP + L-asparagine zwitterion <=> NH4(+) + ATP + L-aspartate(1-)  (intracellular)
   Genes: D7S_01801 or D7S_01893
   KEGG R00483

6. L-Asparagine amidohydrolase (MNXR842_i), EC 3.5.1.1, 3.5.1.38, 3.5.5.4
   NH4(+) + L-aspartate(1-) <=> L-asparagine zwitterion + H2O  (intracellular)
   Genes: D7S_01893 or D7S_01801
   KEGG R00485

7. L-aspartate:L-glutamine amido-ligase (AMP-forming) (MNXR33036_i), EC 6.3.5.4
   H2O + ATP + L-glutamine zwitterion + L-aspartate(1-) <=> H(+) + diphosphate(3-) + AMP + L-asparagine zwitterion + L-glutamate  (intracellular)
   Genes: D7S_01801 or D7S_01893
   KEGG R00578

8. L-Alanine:2-oxoglutarate aminotransferase (MNXR32635_i), EC 2.6.1.2
   pyruvate + L-glutamate <=> 2-oxoglutarate + L-alanine zwitterion  (intracellular)
   Genes: D7S_01918
   KEGG R00258

9. L-Glutamate:NADP+ oxidoreductase (deaminating) (MNXR33333_i), EC 1.4.1.13, 1.4.1.2, 1.4.1.3, 1.4.1.4
   H2O + NADP(+) + L-glutamate <=> H(+) + NH4(+) + 2-oxoglutarate + NADPH  (intracellular)
   Genes: D7S_00738
   KEGG R00248

10. L-glutamate:NAD+ oxidoreductase (deaminating) (MNXR32818_i), EC 1.4.1.2, 1.4.1.3, 1.4.1.4
   H2O + NAD(+) + L-glutamate <=> H(+) + NADH(2-) + NH4(+) + 2-oxoglutarate  (intracellular)
   Genes: D7S_00738
   KEGG R00243

11. L-glutamate:NAD+ oxidoreductase (transaminating) (MNXR31608_i), EC 1.4.1.14
   H(+) + NADH(2-) + 2-oxoglutarate + L-glutamine zwitterion <=> NAD(+) + 2 L-glutamate  (intracellular)
   Genes: D7S_00738
   KEGG R00093

12. L-Glutamate:ammonia ligase (ADP-forming) (MNXR32767_i), EC 6.3.1.2
   H(+) + L-glutamine zwitterion + ADP + phosphate <=> NH4(+) + ATP + L-glutamate  (intracellular)
   Genes: D7S_02015
   KEGG R00253

13. L-glutamine:D-fructose-6-phosphate isomerase (deaminating) (MNXR37162_i), EC 2.6.1.16
   L-glutamine zwitterion + beta-D-fructofuranose 6-phosphate(2-) <=> 2-ammonio-2-deoxy-D-glucopyranose 6-phosphate(1-) + L-glutamate  (intracellular)
   Genes: D7S_00991 or D7S_00401 or D7S_02068
   KEGG R00768

14. L-Glutamine amidohydrolase (MNXR32746_i), EC 1.4.1.13, 1.4.7.1, 3.5.1.2, 3.5.1.38, 4.3.3.6, 6.3.5.4, 6.3.5.5
   H2O + L-glutamine zwitterion <=> NH4(+) + L-glutamate  (intracellular)
   Genes: D7S_02015
   KEGG R00256

15. L-Glutamate:NADP+ oxidoreductase (transaminating) (MNXR31609_i), EC 1.4.1.13
   H(+) + 2-oxoglutarate + L-glutamine zwitterion + NADPH <=> NADP(+) + 2 L-glutamate  (intracellular)
   Genes: D7S_00738
   KEGG R00114

16. L-Aspartate ammonia-lyase (MNXR869_i), EC 3.5.1.38, 4.3.1.1
   NH4(+) + fumarate(2-) <=> L-aspartate(1-)  (intracellular)
   Genes: D7S_01284
   KEGG R00490

17. L-alanine:oxaloacetate aminotransferase (MNXR14595_i), EC 2.6.1.12
   pyruvate + L-aspartate(1-) <=> L-alanine zwitterion + oxaloacetate  (intracellular)
   Genes: D7S_01918
   KEGG R00400

18. L-Alanine:glyoxylate aminotransferase (MNXR574_i), EC 2.6.1.44
   pyruvate + glycine <=> L-alanine zwitterion + glyoxylate  (intracellular)
   Genes: D7S_01918
   KEGG R00369

19. L-Alanine:NAD+ oxidoreductase (deaminating) (MNXR621_i), EC 1.4.1.1
   H2O + L-alanine zwitterion + NAD(+) <=> H(+) + NADH(2-) + NH4(+) + pyruvate  (intracellular)
   Genes: D7S_01918
   KEGG R00396

20. Carbon-dioxide:ammonia ligase (ADP-forming,carbamate-phosphorylating) (MNXR6370_i), EC 6.3.4.16
   3 H(+) + carbamoyl phosphate(2-) + 2 ADP + phosphate <=> CO(2) + NH4(+) + H2O + 2 ATP  (intracellular)
   Genes: D7S_01805
   KEGG R00149